One subsystem of ecModel_batch (SysBioChalmers/EnzymeConstrained_humanModels), a genome-scale metabolic model of Homo sapiens: 47 reactions and 11 genes.

- apo-[ACP] [cytosol] + CoA [cytosol] + 9.9206e-05 prot_Q9NRN7 [extracellular] → [ACP] [cytosol] + PAP [cytosol]. (No1), encoded by AASDHPPT.
- ATP + pantetheine → pmet_HMR_4715 in the mitochondria. (arm), encoded by PANK3 or PANK2 or PANK1 or PANK4.
- 0.00013103 prot_Q9H999 [extracellular] + pmet_HMR_4715 [mitochondria] → ADP [mitochondria] + H+ [mitochondria] + phosphopantetheine [mitochondria]. (No1), encoded by PANK3.
- ATP [mitochondria] + H+ [mitochondria] + phosphopantetheine [mitochondria] + 6.109e-05 prot_Q13057 [extracellular] → dephospho-CoA [mitochondria] + PPi [mitochondria]. (No1), encoded by COASY.
- ATP [mitochondria] + dephospho-CoA [mitochondria] + 6.109e-05 prot_Q13057 [extracellular] → ADP [mitochondria] + CoA [mitochondria] + H+ [mitochondria]. (No1), encoded by COASY.
- 0.00013103 prot_Q9BZ23 [extracellular] + pmet_HMR_4715 [mitochondria] → ADP [mitochondria] + H+ [mitochondria] + phosphopantetheine [mitochondria]. (No2), encoded by PANK2.
- 0.00013103 prot_Q8TE04 [extracellular] + pmet_HMR_4715 [mitochondria] → ADP [mitochondria] + H+ [mitochondria] + phosphopantetheine [mitochondria]. (No3), encoded by PANK1.
- 0.00013103 prot_Q9NVE7 [extracellular] + pmet_HMR_4715 [mitochondria] → ADP [mitochondria] + H+ [mitochondria] + phosphopantetheine [mitochondria]. (No4), encoded by PANK4.
- ATP + pantothenate → pmet_HMR_4718 in the cytosol. (arm), encoded by PANK3 or PANK2 or PANK1 or PANK4.
- 0.00013103 prot_Q9H999 [extracellular] + pmet_HMR_4718 [cytosol] → ADP [cytosol] + D-4-phosphopantothenate [cytosol] + H+ [cytosol]. (No1), encoded by PANK3.
- CTP [cytosol] + cysteine [cytosol] + D-4-phosphopantothenate [cytosol] + 0.00052411 prot_Q9HAB8 [extracellular] → (R)-4-phosphopantothenoyl-cysteine [cytosol] + CMP [cytosol] + H+ [cytosol] + PPi [cytosol]. (No1), encoded by PPCS.
- (R)-4-phosphopantothenoyl-cysteine [cytosol] + H+ [cytosol] + 9.5785e-05 prot_Q96CD2 [extracellular] → CO2 [cytosol] + phosphopantetheine [cytosol]. (No1), encoded by PPCDC.
- ATP [cytosol] + H+ [cytosol] + phosphopantetheine [cytosol] + 6.109e-05 prot_Q13057 [extracellular] → dephospho-CoA [cytosol] + PPi [cytosol]. (No1), encoded by COASY.
- ATP [cytosol] + dephospho-CoA [cytosol] + 6.109e-05 prot_Q13057 [extracellular] → ADP [cytosol] + CoA [cytosol] + H+ [cytosol]. (No1), encoded by COASY.
- dephospho-CoA [cytosol] + H2O [cytosol] + 4.2735e-07 prot_P22413 [extracellular] → AMP [cytosol] + 2 H+ [cytosol] + phosphopantetheine [cytosol]. (No1), encoded by ENPP1.
- dephospho-CoA [cytosol] + PPi [cytosol] + 5.7238e-05 prot_Q13057 [extracellular] → ATP [cytosol] + H+ [cytosol] + phosphopantetheine [cytosol]. (reversible) (No1), encoded by COASY.
- (R)-4-phosphopantothenoyl-cysteine + ADP + H+ → pmet_HMR_4730 in the cytosol. (arm), encoded by PANK3 or PANK2 or PANK1 or PANK4.
- 1.0927 prot_Q9H999 [extracellular] + pmet_HMR_4730 [cytosol] → ATP [cytosol] + N-pantothenoylcysteine [cytosol]. (No1), encoded by PANK3.
- H+ [cytosol] + N-pantothenoylcysteine [cytosol] + 2.1044e-05 prot_Q92947 [extracellular] → CO2 [cytosol] + pantetheine [cytosol]. (No1), encoded by GCDH.
- ATP + pantetheine → pmet_HMR_4714 in the cytosol. (arm), encoded by PANK3 or PANK2 or PANK1 or PANK4.
- pmet_HMR_4714 [cytosol] + 0.00013103 prot_Q9H999 [extracellular] → ADP [cytosol] + H+ [cytosol] + phosphopantetheine [cytosol]. (No1), encoded by PANK3.
- pmet_HMR_4714 [cytosol] + 0.00013103 prot_Q9BZ23 [extracellular] → ADP [cytosol] + H+ [cytosol] + phosphopantetheine [cytosol]. (No2), encoded by PANK2.
- pmet_HMR_4714 [cytosol] + 0.00013103 prot_Q8TE04 [extracellular] → ADP [cytosol] + H+ [cytosol] + phosphopantetheine [cytosol]. (No3), encoded by PANK1.
- pmet_HMR_4714 [cytosol] + 0.00013103 prot_Q9NVE7 [extracellular] → ADP [cytosol] + H+ [cytosol] + phosphopantetheine [cytosol]. (No4), encoded by PANK4.
- ATP + N-pantothenoylcysteine → pmet_HMR_4730_REV in the cytosol. (reversible) (arm), encoded by PANK3 or PANK2 or PANK1 or PANK4.
- 0.00013103 prot_Q9H999 [extracellular] + pmet_HMR_4730_REV [cytosol] → (R)-4-phosphopantothenoyl-cysteine [cytosol] + ADP [cytosol] + H+ [cytosol]. (reversible) (No1), encoded by PANK3.
- 0.00013103 prot_Q9BZ23 [extracellular] + pmet_HMR_4730_REV [cytosol] → (R)-4-phosphopantothenoyl-cysteine [cytosol] + ADP [cytosol] + H+ [cytosol]. (reversible) (No2), encoded by PANK2.
- 0.00013103 prot_Q8TE04 [extracellular] + pmet_HMR_4730_REV [cytosol] → (R)-4-phosphopantothenoyl-cysteine [cytosol] + ADP [cytosol] + H+ [cytosol]. (reversible) (No3), encoded by PANK1.
- 0.00013103 prot_Q9NVE7 [extracellular] + pmet_HMR_4730_REV [cytosol] → (R)-4-phosphopantothenoyl-cysteine [cytosol] + ADP [cytosol] + H+ [cytosol]. (reversible) (No4), encoded by PANK4.
- 1.0927 prot_Q9BZ23 [extracellular] + pmet_HMR_4730 [cytosol] → ATP [cytosol] + N-pantothenoylcysteine [cytosol]. (No2), encoded by PANK2.
- 1.0927 prot_Q8TE04 [extracellular] + pmet_HMR_4730 [cytosol] → ATP [cytosol] + N-pantothenoylcysteine [cytosol]. (No3), encoded by PANK1.
- 1.0927 prot_Q9NVE7 [extracellular] + pmet_HMR_4730 [cytosol] → ATP [cytosol] + N-pantothenoylcysteine [cytosol]. (No4), encoded by PANK4.
- 0.00013103 prot_Q9BZ23 [extracellular] + pmet_HMR_4718 [cytosol] → ADP [cytosol] + D-4-phosphopantothenate [cytosol] + H+ [cytosol]. (No2), encoded by PANK2.
- 0.00013103 prot_Q8TE04 [extracellular] + pmet_HMR_4718 [cytosol] → ADP [cytosol] + D-4-phosphopantothenate [cytosol] + H+ [cytosol]. (No3), encoded by PANK1.
- 0.00013103 prot_Q9NVE7 [extracellular] + pmet_HMR_4718 [cytosol] → ADP [cytosol] + D-4-phosphopantothenate [cytosol] + H+ [cytosol]. (No4), encoded by PANK4.
- CoA [lysosome] + H2O [lysosome] + 1.1574e-06 prot_P11117 [extracellular] → dephospho-CoA [lysosome] + Pi [lysosome]. (No1), encoded by ACP2.
- (R)-4-phosphopantothenoyl-cysteine + ADP + H+ → pmet_HMR_4731 in the mitochondria. (arm), encoded by PANK3 or PANK2 or PANK1 or PANK4.
- 1.0927 prot_Q9H999 [extracellular] + pmet_HMR_4731 [mitochondria] → ATP [mitochondria] + N-pantothenoylcysteine [mitochondria]. (No1), encoded by PANK3.
- ATP + N-pantothenoylcysteine → pmet_HMR_4731_REV in the mitochondria. (reversible) (arm), encoded by PANK3 or PANK2 or PANK1 or PANK4.
- 0.00013103 prot_Q9H999 [extracellular] + pmet_HMR_4731_REV [mitochondria] → (R)-4-phosphopantothenoyl-cysteine [mitochondria] + ADP [mitochondria] + H+ [mitochondria]. (reversible) (No1), encoded by PANK3.
- (R)-4-phosphopantothenoyl-cysteine [mitochondria] + H+ [mitochondria] + 9.5785e-05 prot_Q96CD2 [extracellular] → CO2 [mitochondria] + phosphopantetheine [mitochondria]. (No1), encoded by PPCDC.
- 0.00013103 prot_Q9BZ23 [extracellular] + pmet_HMR_4731_REV [mitochondria] → (R)-4-phosphopantothenoyl-cysteine [mitochondria] + ADP [mitochondria] + H+ [mitochondria]. (reversible) (No2), encoded by PANK2.
- 0.00013103 prot_Q8TE04 [extracellular] + pmet_HMR_4731_REV [mitochondria] → (R)-4-phosphopantothenoyl-cysteine [mitochondria] + ADP [mitochondria] + H+ [mitochondria]. (reversible) (No3), encoded by PANK1.
- 0.00013103 prot_Q9NVE7 [extracellular] + pmet_HMR_4731_REV [mitochondria] → (R)-4-phosphopantothenoyl-cysteine [mitochondria] + ADP [mitochondria] + H+ [mitochondria]. (reversible) (No4), encoded by PANK4.
- 1.0927 prot_Q9BZ23 [extracellular] + pmet_HMR_4731 [mitochondria] → ATP [mitochondria] + N-pantothenoylcysteine [mitochondria]. (No2), encoded by PANK2.
- 1.0927 prot_Q8TE04 [extracellular] + pmet_HMR_4731 [mitochondria] → ATP [mitochondria] + N-pantothenoylcysteine [mitochondria]. (No3), encoded by PANK1.
- 1.0927 prot_Q9NVE7 [extracellular] + pmet_HMR_4731 [mitochondria] → ATP [mitochondria] + N-pantothenoylcysteine [mitochondria]. (No4), encoded by PANK4.

Genes: COASY, AASDHPPT, PANK3, PANK2, PANK1, PANK4, GCDH, PPCS, PPCDC, ENPP1, ACP2

Subsystem: Pantothenate and CoA biosynthesis